One subsystem of AGORA2 Helicobacter pylori NQ315, a genome-scale metabolic model of Helicobacter pylori NQ315, version 2.01: 4 reactions and 2 genes.
Reactions are grouped by the subsystem they have in other AGORA2 strains.

- Chloramphenicol + H+ + NADPH <-> H2O + NADP+ + Nitrosochloramphenicol in the cytoplasm. Chloramphenicol Microbiota nitroreduction, encoded by 981212.3.1358.peg or 981212.3.1359.peg.
- 4 H+ [cytoplasm] + 0.5 O2 [cytoplasm] + Ubiquinol-8 [cytoplasm] -> H2O [cytoplasm] + 4 H+ [periplasm] + Ubiquinone-8 [cytoplasm]. Cytochrome Cbb3 oxidase (Ubiquinol), periplasmatic, no gene assigned.
- Clonazepam + 3 H+ + 3 NADPH <-> 7-Aminoclonazepam + 2 H2O + 3 NADP+ in the cytoplasm. Clonazepam Microbiota nitroreduction, encoded by 981212.3.1358.peg or 981212.3.1359.peg.
- 3 H+ + 3 NADPH + Nitrazepam, Benzalin, Neozepam <-> 7-Amino Nitrozepam + 2 H2O + 3 NADP+ in the cytoplasm. Nitrazepam Microbiota nitroreduction, encoded by 981212.3.1358.peg or 981212.3.1359.peg.

Subsystem: Drug metabolism